A KEGG organism pathway
Organism: Novosphingobium sp. P6W (Prokaryotes > Bacteria > Alphaproteobacteria > Novosphingobium)
Derived from the reference map by orthology, which does not show that the pathway is active here.

Reaction sequence 1:
1. D-Galactonate => 2-Dehydro-3-deoxy-D-galactonate. D-Galactonate <=> 2-Dehydro-3-deoxy-D-galactonate + H2O (R03033, EC 4.2.1.6). Catalysed by galactonate dehydratase: TQ38_023060.
2. 2-Dehydro-3-deoxy-D-galactonate => 2-Dehydro-3-deoxy-6-phospho-D-galactonate. ATP + 2-Dehydro-3-deoxy-D-galactonate <=> ADP + 2-Dehydro-3-deoxy-6-phospho-D-galactonate (R03387, EC 2.7.1.58). Catalysed by 2-dehydro-3-deoxygalactonokinase: TQ38_023080, TQ38_025745.
3. 2-Dehydro-3-deoxy-6-phospho-D-galactonate => D-Glyceraldehyde 3-phosphate. 2-Dehydro-3-deoxy-6-phospho-D-galactonate <=> Pyruvate + D-Glyceraldehyde 3-phosphate (R01064, EC 4.1.2.21). Catalysed by 2-dehydro-3-deoxyphosphogalactonate aldolase: TQ38_025740.
4. D-Glyceraldehyde 3-phosphate => 3-Phospho-D-glyceroyl phosphate. D-Glyceraldehyde 3-phosphate + Orthophosphate + NAD+ <=> 3-Phospho-D-glyceroyl phosphate + NADH + H+ (R01061, EC 1.2.1.12). Catalysed by glyceraldehyde 3-phosphate dehydrogenase (phosphorylating): gap (TQ38_007690).
5. 3-Phospho-D-glyceroyl phosphate => 3-Phospho-D-glycerate. ATP + 3-Phospho-D-glycerate <=> ADP + 3-Phospho-D-glyceroyl phosphate (R01512, EC 2.7.2.3). Catalysed by phosphoglycerate kinase: pgk (TQ38_007695).

Reaction sequence 2 (genes listed for only part of it):
1. D-Galactose <=> alpha-D-Galactose (R10619, EC 5.1.3.3). Catalysed by aldose 1-epimerase: TQ38_020690, TQ38_022640.
2. alpha-D-Galactose => alpha-D-Galactose 1-phosphate. Reaction R01092. No gene is listed for this step.
3. alpha-D-Galactose 1-phosphate + UDP-glucose <=> UDP-alpha-D-galactose + D-Glucose 1-phosphate. Reaction R00955. No gene is listed for this step.
4. UDP-alpha-D-galactose <=> UDP-glucose. UDP-glucose <=> UDP-alpha-D-galactose (R00291, EC 5.1.3.2). Catalysed by UDP-glucose 4-epimerase: galE (TQ38_028975).

Further reactions:
  Galactitol => D-Tagatose. Galactitol + NAD+ <=> D-Tagatose + NADH + H+ (R02928, EC 1.1.1.16). Catalysed by galactitol 2-dehydrogenase / sorbitol dehydrogenase: TQ38_022975.
  D-Galactose => D-Galactono-1,4-lactone. D-Galactose + NAD+ <=> D-Galactono-1,4-lactone + NADH + H+ (R01094, EC 1.1.1.48). Catalysed by D-galactose 1-dehydrogenase: TQ38_022505, TQ38_022665.
  D-Galactose => D-Galactono-1,4-lactone. D-Galactose + NADP+ <=> D-Galactono-1,4-lactone + NADPH + H+ (R01097, EC 1.1.1.48). Catalysed by D-galactose 1-dehydrogenase: TQ38_022505, TQ38_022665.
  Lactose => alpha-D-Glucose + D-Galactose. Lactose + H2O <=> alpha-D-Glucose + D-Galactose (R01678, EC 3.2.1.23). Catalysed by beta-galactosidase: TQ38_005070, TQ38_005075, TQ38_017845, TQ38_019170, TQ38_021145, TQ38_022850.
  alpha-D-Glucose <=> alpha-D-Glucose 6-phosphate. ATP + alpha-D-Glucose <=> ADP + alpha-D-Glucose 6-phosphate (R01786, EC 2.7.1.2). Catalysed by glucokinase: TQ38_014110.
  Galactan => D-Galactose. Galactan + H2O <=> D-Galactose + Galactan (R01105, EC 3.2.1.23). Catalysed by beta-galactosidase: TQ38_005070, TQ38_005075, TQ38_017845, TQ38_019170, TQ38_021145, TQ38_022850.
  alpha-D-Galactosyl-(1->3)-1D-myo-inositol <=> D-Galactose + myo-Inositol. alpha-D-Galactosyl-(1->3)-1D-myo-inositol + H2O <=> myo-Inositol + D-Galactose (R01194, EC 3.2.1.22). Catalysed by alpha-galactosidase: TQ38_024030, TQ38_026465.
  Raffinose => Sucrose. Raffinose + H2O <=> D-Galactose + Sucrose (R01103, EC 3.2.1.22). Catalysed by alpha-galactosidase: TQ38_024030, TQ38_026465.
  Sucrose => D-Glucose + D-Fructose. Sucrose + H2O <=> D-Fructose + D-Glucose (R00801, EC 3.2.1.20). Catalysed by alpha-glucosidase: TQ38_011050, TQ38_011055, TQ38_021695.
  Melibiose => D-Galactose + D-Glucose. Melibiose + H2O <=> D-Galactose + D-Glucose (R01101, EC 3.2.1.22). Catalysed by alpha-galactosidase: TQ38_024030, TQ38_026465.
  Stachyose => D-Galactose + Raffinose. Stachyose + H2O <=> Raffinose + D-Galactose (R03634, EC 3.2.1.22). Catalysed by alpha-galactosidase: TQ38_024030, TQ38_026465.
  D-Gal alpha 1->6D-Gal alpha 1->6D-Glucose => Melibiose + D-Galactose. D-Gal alpha 1->6D-Gal alpha 1->6D-Glucose + H2O <=> D-Galactose + Melibiose (R05549, EC 3.2.1.22). Catalysed by alpha-galactosidase: TQ38_024030, TQ38_026465.
  D-Glucose 1-phosphate <=> UDP-glucose. UTP + D-Glucose 1-phosphate <=> Diphosphate + UDP-glucose (R00289, EC 2.7.7.9). Catalysed by UTP--glucose-1-phosphate uridylyltransferase: TQ38_000820.
  D-Glucose 1-phosphate <=> alpha-D-Glucose 6-phosphate (R00959, EC 5.4.2.2). Catalysed by phosphoglucomutase: TQ38_011385.
  3-beta-D-Galactosyl-sn-glycerol <=> Glycerol + D-Galactose. 3-beta-D-Galactosyl-sn-glycerol + H2O <=> D-Galactose + Glycerol (R01104, EC 3.2.1.22). Catalysed by alpha-galactosidase: TQ38_024030, TQ38_026465.
  Epimelibiose <=> D-Mannose + D-Galactose. Epimelibiose + H2O <=> D-Mannose + D-Galactose (R01329, EC 3.2.1.22). Catalysed by alpha-galactosidase: TQ38_024030, TQ38_026465.
  Melibiitol <=> D-Sorbitol + D-Galactose. Melibiitol + H2O <=> D-Sorbitol + D-Galactose (R02926, EC 3.2.1.22). Catalysed by alpha-galactosidase: TQ38_024030, TQ38_026465.

Compounds on the reference map, across all species:
UDP-glucose; D-Glucose; UDP-alpha-D-galactose; D-Fructose 6-phosphate; Sucrose; D-Fructose; D-Glucose 1-phosphate; Glycerone phosphate; Glycerol; D-Glyceraldehyde 3-phosphate; D-Galactose; myo-Inositol; D-Mannose; Lactose; alpha-D-Glucose; alpha-D-Galactose 1-phosphate; Raffinose; D-Glyceraldehyde; alpha-D-Glucose 6-phosphate; D-Sorbitol; D-Tagatose; D-Galactonate; alpha-D-Galactose; D-Tagatose 6-phosphate; D-Galactose 6-phosphate; N-Acetyl-D-galactosamine; 2-Dehydro-3-deoxy-D-galactonate; alpha-D-Galactosyl-(1->3)-1D-myo-inositol; 2-Dehydro-3-deoxy-6-phospho-D-galactonate; Stachyose; Galactitol; D-Galactosamine; D-Galactono-1,5-lactone; D-Galactono-1,4-lactone; UDP-alpha-D-galactofuranose; D-Tagatose 1,6-bisphosphate; Lactose 6'-phosphate; Melibiitol; Epimelibiose; 3-beta-D-Galactosyl-sn-glycerol; Melibiose; D-Gal alpha 1->6D-Gal alpha 1->6D-Glucose; Galactan; Galactitol 1-phosphate; N-Acetyl-D-galactosamine 6-phosphate; D-Galactosamine 6-phosphate

This pathway is Galactose metabolism - Novosphingobium sp. P6W.
KEGG pathway nov00052
Class: Metabolism > Carbohydrate metabolism

Modules complete in this genome:
  Galactonate degradation, De Ley-Doudoroff pathway, galactonate => glycerate-3P (M00552)

Related pathways:
  Glycolysis / Gluconeogenesis; Pentose phosphate pathway; Pentose and glucuronate interconversions; Fructose and mannose metabolism; Amino sugar and nucleotide sugar metabolism
